One subsystem of Halomonas_elongata_Model (EnuhBlaise/Halomonas-elongata-Genome-Scale-Model), a genome-scale metabolic model of Halomonas elongata: 3 reactions and 2 genes.
The model file names no subsystems; reactions are grouped by the subsystem or pathway that their identifiers have in BiGG, VMH, KEGG or MetaCyc, so a group may be only a fragment of its pathway.

1. Fatty acid  CoA ligase  hexadecanoate, EC 6.2.1.3
   ATP + CoA + Hexadecanoate (n-C16:0) => AMP + Palmitoyl-CoA (n-C16:0CoA) + Diphosphate  (cytosol)
   Genes: fig_6666666_879901_peg_1281 or fig_6666666_879901_peg_405

2. Fatty acid  CoA ligase  hexadecenoate
   ATP + CoA + Hexadecenoate (n-C16:1) => AMP + Hexadecenoyl-CoA (n-C16:1CoA) + Diphosphate  (cytosol)
   Genes: fig_6666666_879901_peg_1281 or fig_6666666_879901_peg_405

3. Fatty acid  CoA ligase  octadecenoate
   ATP + CoA + Octadecenoate (n-C18:1) => AMP + Octadecenoyl-CoA (n-C18:1CoA) + Diphosphate  (cytosol)
   Genes: fig_6666666_879901_peg_1281 or fig_6666666_879901_peg_405

Subsystem: Fatty acid activation